SRR9205896.asm1 (Gibbons-Lab/2021_microbiome_course_data): Alternate Carbon Metabolism
Organism: an organism or community that the file does not name
138 reactions and 116 genes.
The model file names no subsystems; reactions are grouped by the subsystem or pathway that their identifiers have in BiGG, VMH, KEGG or MetaCyc, so a group may be only a fragment of its pathway.

1. S-Propane-1,2-diol facilitated transport (12PPDt)
   (S)-Propane-1,2-diol [extracellular space] <-> (S)-Propane-1,2-diol [cytosol]
   Genes: k141_110_165

2. Lacaldehyde reductase (S-propane-1,2-diol forming) (LCARS), EC 1.1.1.77
   H+ + L-Lactaldehyde + NADH <-> (S)-Propane-1,2-diol + NAD+  (cytosol)
   Genes: k141_103_116 or k141_15_89

3. 1,3-propanediol dehydrogenase (13PPDH2)
   3-Hydroxypropanal + H+ + NADPH <-> 1,3-Propanediol + NADP+  (cytosol)
   Genes: k141_43_50

4. 2-dehydro-D-gluconate reductase (NADH) (2DGLCNRx)
   2-Dehydro-D-gluconate + H+ + NADH -> D-Gluconate + NAD+  (cytosol)
   Genes: k141_134_64 or k141_2_65

5. 5-keto-D-gluconate 5-reductase (5DKGR)
   D-Gluconate + NAD+ <-> 5-Dehydro-D-gluconate + H+ + NADH  (cytosol)
   Genes: k141_54_25

6. 5-dehydro-D-gluconate reductase (5DGLCNR), EC 1.1.1.69
   5-Dehydro-D-gluconate + H+ + NADPH -> D-Gluconate + NADP+  (cytosol)
   Genes: k141_54_25

7. Gluconokinase (GNK), EC 2.7.1.12
   ATP + D-Gluconate -> 6-Phospho-D-gluconate + ADP + H+  (cytosol)
   Genes: k141_129_36

8. L-idonate 5-dehydrogenase (IDOND), EC 1.1.1.264, 1.1.1.366
   5-Dehydro-D-gluconate + H+ + NADH <-> L-Idonate + NAD+  (cytosol)

9. 2-dehydro-D-gluconate reductase (NADPH) (2DGLCNRy), EC 1.1.1.215
   2-Dehydro-D-gluconate + H+ + NADPH -> D-Gluconate + NADP+  (cytosol)
   Genes: k141_134_64 or k141_2_65

10. Alpha-amylase (AAMYL)
   1,4-alpha-D-glucan -> Maltohexaose  (cytosol)
   Genes: k141_95_10

11. Amylomaltase (maltohexaose) (AMALT4), EC 2.4.1.25
   Maltose + Maltohexaose -> D-Glucose + Maltoheptaose  (cytosol)
   Genes: k141_112_9

12. Xylose isomerase (XYLI2), EC 5.3.1.5
   D-Glucose <-> D-Fructose  (cytosol)
   Genes: k141_148_238

13. Hexokinase (D-fructose:ATP) (HEX7), EC 2.7.1.1, 2.7.1.4
   ATP + D-Fructose -> ADP + D-Fructose 6-phosphate + H+  (cytosol)
   Genes: k141_103_98 or k141_107_3 or k141_131_44 or k141_139_17 or k141_82_7

14. Allulose 6-phosphate epimerase (ALLULPE), EC 5.1.3.-
   Allulose 6-phosphate <-> D-Fructose 6-phosphate  (cytosol)

15. D-fructose 6-phosphate phosphatase (F6PP)
   D-Fructose 6-phosphate + H2O -> D-Fructose + Phosphate  (cytosol)
   Genes: k141_108_66 or k141_95_19

16. Mannose-6-phosphate isomerase (MAN6PI), EC 5.3.1.8
   D-Mannose 6-phosphate <-> D-Fructose 6-phosphate  (cytosol)
   Genes: k141_131_22 or k141_20_23 or k141_47_23 or k141_49_15

17. Maltodextrin glucosidase (maltoheptaose) (MLTG5), EC 3.2.1.20
   H2O + Maltoheptaose -> D-Glucose + Maltohexaose  (cytosol)
   Genes: k141_103_193 or k141_71_88

18. Maltodextrin glucosidase (maltohexaose) (MLTG4), EC 3.2.1.20
   H2O + Maltohexaose -> D-Glucose + Maltopentaose  (cytosol)
   Genes: k141_103_193 or k141_71_88

19. Amylomaltase (maltopentaose) (AMALT3), EC 2.4.1.25
   Maltose + Maltopentaose -> D-Glucose + Maltohexaose  (cytosol)
   Genes: k141_112_9

20. Maltodextrin phosphorylase (maltohexaose) (MLTP2), EC 2.4.1.1
   Maltohexaose + Phosphate <-> D-Glucose 1-phosphate + Maltopentaose  (cytosol)
   Genes: k141_14_29

21. Maltodextrin phosphorylase (maltopentaose) (MLTP1), EC 2.4.1.1
   Maltopentaose + Phosphate <-> D-Glucose 1-phosphate + Maltotetraose  (cytosol)
   Genes: k141_14_29

22. Maltodextrin phosphorylase (maltoheptaose) (MLTP3), EC 2.4.1.1
   Maltoheptaose + Phosphate <-> D-Glucose 1-phosphate + Maltohexaose  (cytosol)
   Genes: k141_14_29

23. Phosphoglucomutase (PGMT), EC 5.4.2.2, 5.4.2.5, 5.4.2.8
   D-Glucose 1-phosphate <-> D-Glucose 6-phosphate  (cytosol)
   Genes: k141_134_37 or k141_144_291 or k141_69_7 or k141_85_23

24. Maltooligosyltrehalose synthase (maltohexaose) (MOTS3)
   Maltohexaose -> Maltotetraosyltrehalose  (cytosol)

25. Maltooligosyltrehalose trehalohydrolase (maltotetraosyltrehalose) (MOTH3)
   H2O + Maltotetraosyltrehalose -> Maltotetraose + Trehalose  (cytosol)
   Genes: k141_113_3

26. Amylomaltase (maltotetraose) (AMALT2), EC 2.4.1.25
   Maltose + Maltotetraose -> D-Glucose + Maltopentaose  (cytosol)
   Genes: k141_112_9

27. Maltodextrin glucosidase (maltopentaose) (MLTG3), EC 3.2.1.20, 3.2.1.74
   H2O + Maltopentaose -> D-Glucose + Maltotetraose  (cytosol)
   Genes: k141_103_193 or k141_71_88

28. Maltodextrin glucosidase (maltotetraose) (MLTG2)
   H2O + Maltotetraose -> D-Glucose + Maltotriose  (cytosol)
   Genes: k141_103_193 or k141_2_181 or k141_71_88

29. Amylomaltase (maltotriose) (AMALT1), EC 2.4.1.25
   Maltose + Maltotriose -> D-Glucose + Maltotetraose  (cytosol)
   Genes: k141_112_9

30. Maltodextrin glucosidase (maltotriose) (MLTG1), EC 3.2.1.20
   H2O + Maltotriose -> D-Glucose + Maltose  (cytosol)
   Genes: k141_103_193 or k141_108_130 or k141_2_181 or k141_71_88

31. Maltose trehalose isomerase (MTI), EC 5.4.99.16
   Trehalose <-> Maltose  (cytosol)
   Genes: k141_103_193 or k141_2_181

32. Maltooligosyltrehalose synthase (maltopentaose) (MOTS2)
   Maltopentaose -> Maltotriosyltrehalose  (cytosol)

33. Maltooligosyltrehalose trehalohydrolase (maltotriosyltrehalose) (MOTH2)
   H2O + Maltotriosyltrehalose -> Maltotriose + Trehalose  (cytosol)
   Genes: k141_113_3

34. Alpha-amylase (periplasm) (AAMYLpp)
   1,4-alpha-D-glucan -> Maltohexaose  (periplasm)
   Genes: k141_103_193

35. N-acetylmuramate 6-phosphate hydrolase (ACM6PH), EC 4.2.1.126
   N-acetylmuramate 6-phosphate + H2O -> N-Acetyl-D-glucosamine 6-phosphate + D-Lactate  (cytosol)
   Genes: k141_110_132

36. N-acetylglucosamine-6-phosphate deacetylase (AGDC), EC 3.5.1.25
   N-Acetyl-D-glucosamine 6-phosphate + H2O -> Acetate + D-Glucosamine 6-phosphate  (cytosol)
   Genes: k141_103_87 or k141_70_132

37. Glucosamine-6-phosphate deaminase (G6PDA), EC 3.5.99.6
   D-Glucosamine 6-phosphate + H2O -> D-Fructose 6-phosphate + Ammonium  (cytosol)
   Genes: k141_126_11

38. N-acetylmannosamine 6-phosphate epimerase (AMANAPEr), EC 5.1.3.9
   N-Acetyl-D-mannosamine 6-phosphate <-> N-Acetyl-D-glucosamine 6-phosphate  (cytosol)

39. Alcohol dehydrogenase (methanol) (ALCD1), EC 1.1.1.244
   Methanol + NAD+ <-> Formaldehyde + H+ + NADH  (cytosol)
   Genes: k141_103_116 or k141_144_11 or k141_15_89

40. Alcohol dehydrogenase (glycerol) (ALCD19), EC 1.1.1.21, 1.1.1.72
   D-Glyceraldehyde + H+ + NADH <-> Glycerol + NAD+  (cytosol)
   Genes: k141_15_89

41. Glycerol kinase (GLYK), EC 2.7.1.30
   ATP + Glycerol -> ADP + Glycerol 3-phosphate + H+  (cytosol)
   Genes: k141_129_36 or k141_14_10

42. Glycerol-3-phosphate dehydrogenase (NADP) (G3PD2), EC 1.1.1.94
   Glycerol 3-phosphate + NADP+ <-> Dihydroxyacetone phosphate + H+ + NADPH  (cytosol)
   Genes: k141_144_287

43. Alkaline phosphatase (ALKP), EC 3.1.3.1, 3.1.3.2
   Dihydroxyacetone phosphate + H2O -> Dihydroxyacetone + Phosphate  (cytosol)
   Genes: k141_145_44 or k141_81_21

44. Dihydroxyacetone phosphotransferase (DHAPT), EC 2.7.1.121
   Dihydroxyacetone + Phosphoenolpyruvate -> Dihydroxyacetone phosphate + Pyruvate  (cytosol)
   Genes: k141_116_42

45. L-fuculose 1-phosphate aldolase (FCLPA), EC 4.1.2.17
   L-Fuculose 1-phosphate <-> Dihydroxyacetone phosphate + L-Lactaldehyde  (cytosol)
   Genes: k141_146_4

46. Rhamnulose-1-phosphate aldolase (RMPA), EC 4.1.2.19
   L-Rhamnulose 1-phosphate <-> Dihydroxyacetone phosphate + L-Lactaldehyde  (cytosol)
   Genes: k141_15_85 or k141_15_88

47. Tagatose-bisphosphate aldolase (TGBPA), EC 4.1.2.40
   D-Tagatose 1,6-biphosphate <-> Dihydroxyacetone phosphate + Glyceraldehyde 3-phosphate  (cytosol)
   Genes: k141_113_32

48. 2-dehydro-3-deoxy-6-phosphogalactonate aldolase (DDPGALA), EC 4.1.2.21, 4.1.2.55
   2-Dehydro-3-deoxy-D-galactonate 6-phosphate <-> Glyceraldehyde 3-phosphate + Pyruvate  (cytosol)

49. Methylisocitrate lyase (MCITL2), EC 4.1.3.30
   Methylisocitrate <-> Pyruvate + Succinate  (cytosol)
   Genes: k141_21_4

50. 3-oxoacid CoA-transferase (Succinyl-CoA: 3-methylbutanoate) (OCOAT2r)
   3-Methylbutanoic acid + Succinyl-CoA <-> Isovaleryl-CoA + Succinate  (cytosol)
   Genes: k141_71_11

51. 3-Methylbutanoyl-CoA:(acceptor) 2,3-oxidoreductase (MBCOAi), EC 1.3.8.4, 1.3.8.7, 1.3.99.10
   FAD + Isovaleryl-CoA <-> 3-Methylbut-2-enoyl-CoA + FADH2  (cytosol)

52. Propanoyl-CoA: succinate CoA-transferase (PPCSCT), EC 2.8.3.1
   Propanoyl-CoA + Succinate -> Propionate (n-C3:0) + Succinyl-CoA  (cytosol)
   Genes: k141_71_11

53. Acetate-CoA ligase (ADP-forming) (ACCOAL), EC 6.2.1.13
   ATP + CoA + Propionate (n-C3:0) -> ADP + Phosphate + Propanoyl-CoA  (cytosol)
   Genes: k141_15_76

54. 2-methylcitrate synthase (MCITS), EC 2.3.3.5
   H2O + Oxaloacetate + Propanoyl-CoA -> 2-Methylcitrate + CoA + H+  (cytosol)
   Genes: k141_144_235

55. 2-methylcitrate dehydratase (MCITD), EC 4.2.1.79
   2-Methylcitrate -> Cis-2-Methylaconitate + H2O  (cytosol)

56. 2-methylisocitrate dehydratase (MICITDr), EC 4.2.1.99
   Cis-2-Methylaconitate + H2O <-> Methylisocitrate  (cytosol)
   Genes: k141_144_237

57. Phosphate acetyltransferase (PTA2), EC 2.3.1.222, 2.3.1.8
   Phosphate + Propanoyl-CoA -> CoA + Propanoyl phosphate  (cytosol)
   Genes: k141_103_187 or k141_144_8

58. Propionate kinase (PPAKr), EC 2.7.2.15
   ADP + Propanoyl phosphate <-> ATP + Propionate (n-C3:0)  (cytosol)
   Genes: k141_103_188

59. Methylmalonyl-CoA mutase (MMM)
   Succinyl-CoA -> (S)-Methylmalonyl-CoA  (cytosol)
   Genes: k141_144_254

60. Methylmalonyl-CoA decarboxylase (MMCD), EC 4.1.1.41, 4.1.1.9
   H+ + (S)-Methylmalonyl-CoA -> CO2 + Propanoyl-CoA  (cytosol)
   Genes: k141_113_27

61. Methylmalonyl-CoA epimerase (MME), EC 5.1.99.1
   (R)-Methylmalonyl-CoA <-> (S)-Methylmalonyl-CoA  (cytosol)
   Genes: k141_113_26

62. Methylmalonyl-CoA mutase (MMM2), EC 5.4.99.2
   Succinyl-CoA -> (R)-Methylmalonyl-CoA  (cytosol)
   Genes: k141_144_254 or (k141_144_254 and k141_144_255)

63. Glycerol-3-phosphatase (G3PT), EC 3.1.3.2, 3.1.3.21
   Glycerol 3-phosphate + H2O -> Glycerol + Phosphate  (cytosol)
   Genes: k141_95_19

64. Alcohol dehydrogenase (butanol) (ALCD4), EC 1.1.1.-
   Butanol + NAD+ <-> Butanal + H+ + NADH  (cytosol)
   Genes: k141_15_89

65. Aldehyde dehydrogenase (butanal, NAD) (ALDD4)
   Butanal + H2O + NAD+ -> Butyrate (n-C4:0) + 2 H+ + NADH  (cytosol)

66. Aldehyde dehydrogenase (propanal, NADP) (ALDD3y)
   H2O + NADP+ + Propanal -> 2 H+ + NADPH + Propionate (n-C3:0)  (cytosol)
   Genes: k141_43_50

67. Allose kinase (ALLK), EC 2.7.1.55
   D-Allose + ATP -> ADP + D-Allose 6-phosphate + H+  (cytosol)
   Genes: k141_103_98

68. Allose 6-phosphate isomerase (ALLPI), EC 5.3.1.6
   D-Allose 6-phosphate <-> Allulose 6-phosphate  (cytosol)
   Genes: k141_34_63

69. Altronate hydrolase (ALTRH), EC 4.2.1.7
   D-Altronate -> 2-Dehydro-3-deoxy-D-gluconate + H2O  (cytosol)
   Genes: k141_43_1

70. 2-dehydro-3-deoxygluconokinase (DDGLK), EC 2.7.1.178, 2.7.1.45
   2-Dehydro-3-deoxy-D-gluconate + ATP -> 2-Dehydro-3-deoxy-D-gluconate 6-phosphate + ADP + H+  (cytosol)
   Genes: k141_43_3

71. N-acetyl-D-mannosamine kinase (AMANK), EC 2.7.1.60
   N-Acetyl-D-mannosamine + ATP -> N-Acetyl-D-mannosamine 6-phosphate + ADP + H+  (cytosol)
   Genes: k141_119_56 or k141_139_17

72. L-fucose isomerase (ARABDI), EC 5.3.1.3
   D Arabinose <-> D-Ribulose  (cytosol)
   Genes: k141_14_8

73. L-arabinose isomerase (ARAI), EC 5.3.1.4, 5.3.1.5
   L-Arabinose <-> L-Ribulose  (cytosol)
   Genes: k141_146_3

74. L-ribulokinase (L-ribulose) (RBK_L1), EC 2.7.1.16
   ATP + L-Ribulose -> ADP + H+ + L-Ribulose 5-phosphate  (cytosol)
   Genes: k141_146_2 or k141_148_239 or k141_15_85

75. L-ribulose-phosphate 4-epimerase (RBP4E), EC 5.1.3.4
   L-Ribulose 5-phosphate <-> D-Xylulose 5-phosphate  (cytosol)
   Genes: k141_146_4 or k141_69_11

76. 3,5-cyclic-nucleotide phosphodiesterase (CDGUNPD)
   Cyclic diguanosine monophosphate + H2O -> 5-Phosphoguanylyl(3->5)guanosine + H+  (cytosol)
   Genes: k141_107_6 or k141_2_172 or k141_2_37 or k141_51_27 or k141_64_6

77. 2,4-dihydroxyhept-2-ene-1,7-dioic acid aldolase (DHEDAA), EC 4.1.2.52
   2,4-Dihydroxyhept-2-enedioate -> Pyruvate + Succinic semialdehyde  (cytosol)

78. 2,5-diketo-D-gluconate reductase (DKGLCNR1)
   2,5-diketo-D-gluconate + H+ + NADPH -> 2-Dehydro-L-gulonate + NADP+  (cytosol)
   Genes: k141_51_128

79. 2-Dehydro-L-gulonate reductase to gluconate (NADH) (2DGULRGx)
   2-Dehydro-L-gulonate + H+ + NADH -> D-Gluconate + NAD+  (cytosol)
   Genes: k141_134_64

80. 2-Dehydro-L-gulonate reductase to gluconate (NADPH) (2DGULRGy)
   2-Dehydro-L-gulonate + H+ + NADPH -> D-Gluconate + NADP+  (cytosol)
   Genes: k141_134_64

81. 2-dehydro-L-gulonate reductase (NADH) (2DGULRx)
   2-Dehydro-L-gulonate + H+ + NADH -> L-Idonate + NAD+  (cytosol)
   Genes: k141_134_64 or k141_2_65

82. 2-dehydro-L-gulonate reductase (NADPH) (2DGULRy)
   2-Dehydro-L-gulonate + H+ + NADPH -> L-Idonate + NADP+  (cytosol)
   Genes: k141_134_64 or k141_2_65

83. 2,5-diketo-D-gluconate reductase (NADH) (DKGLCNR2x)
   2,5-diketo-D-gluconate + H+ + NADH -> 5-Dehydro-D-gluconate + NAD+  (cytosol)
   Genes: k141_134_64 or k141_2_65

84. 2,5-diketo-D-gluconate reductase (NADPH) (DKGLCNR2y), EC 1.1.1.215
   2,5-diketo-D-gluconate + H+ + NADPH -> 5-Dehydro-D-gluconate + NADP+  (cytosol)
   Genes: k141_134_64 or k141_2_65

85. Deoxyribokinase (DRBK), EC 2.7.1.15
   ATP + Deoxyribose -> 2-Deoxy-D-ribose 5-phosphate + ADP + H+  (cytosol)
   Genes: k141_131_44 or k141_131_45

86. Deoxyribose-phosphate aldolase (DRPA), EC 4.1.2.4
   2-Deoxy-D-ribose 5-phosphate -> Acetaldehyde + Glyceraldehyde 3-phosphate  (cytosol)
   Genes: k141_129_34 or k141_37_8

87. Aldehyde dehydrogenase (acetaldehyde, NADP) (ALDD2y), EC 1.2.1.-, 1.2.1.4, 1.2.1.5
   Acetaldehyde + H2O + NADP+ -> Acetate + 2 H+ + NADPH  (cytosol)
   Genes: k141_117_11 or k141_43_50 or k141_51_77

88. D(-)-tartrate dehydratase (DTARTD), EC 4.2.1.81
   D-tartrate -> H2O + Oxaloacetate  (cytosol)
   Genes: k141_91_102

89. D-xylonate dehydratase (DXYLTD)
   D-Xylonate <-> 2-dehydro-3-deoxy-D-arabinonate + H2O  (cytosol)
   Genes: k141_144_243

90. D-fructose 1-phosphate phosphatase (F1PP)
   D-Fructose 1-phosphate + H2O -> D-Fructose + Phosphate  (cytosol)
   Genes: k141_108_66 or k141_95_19

91. L-fucose isomerase (FCI), EC 5.3.1.3
   L-Fucose <-> L-fuculose  (cytosol)
   Genes: k141_14_8

92. L-fuculokinase (FCLK), EC 2.7.1.51
   ATP + L-fuculose -> ADP + L-Fuculose 1-phosphate + H+  (cytosol)

93. Beta-fructofuranosidase (FFSD), EC 3.2.1.26
   H2O + Sucrose 6-phosphate -> D-Fructose + D-Glucose 6-phosphate  (cytosol)
   Genes: k141_13_5 or k141_82_5

94. Galactarate dehydratase (GALCTD), EC 4.2.1.42
   D-Galactarate -> 5-Dehydro-4-deoxy-D-glucarate + H2O  (cytosol)
   Genes: k141_43_1

95. 5-dehydro-4-deoxyglucarate aldolase (GLCRAL), EC 4.1.2.20
   5-Dehydro-4-deoxy-D-glucarate -> 2-Hydroxy-3-oxopropanoate + Pyruvate  (cytosol)

96. Hydroxypyruvate isomerase (HPYRI), EC 5.3.1.22
   Hydroxypyruvate <-> 2-Hydroxy-3-oxopropanoate  (cytosol)

97. Galactonate dehydratase (GALCTND), EC 4.2.1.140, 4.2.1.6
   D-Galactonate -> 2-Dehydro-3-deoxy-D-galactonate + H2O  (cytosol)

98. 2-dehydro-3-deoxygalactonokinase (DDGALK), EC 2.7.1.178, 2.7.1.58
   2-Dehydro-3-deoxy-D-galactonate + ATP -> 2-Dehydro-3-deoxy-D-galactonate 6-phosphate + ADP + H+  (cytosol)

99. Aldose-1-epimerase (GALM2pp), EC 5.1.3.3
   Beta D-Galactose -> D-Galactose  (periplasm)
   Genes: k141_103_27

100. A-galactosidase (melibiose) (GALS3), EC 3.2.1.22
   H2O + Melibiose -> D-Galactose + D-Glucose  (cytosol)
   Genes: k141_103_193 or k141_71_47 or k141_71_88

101. Galactokinase (GALKr), EC 2.7.1.6
   ATP + D-Galactose <-> ADP + Alpha-D-Galactose 1-phosphate + H+  (cytosol)
   Genes: k141_49_12

102. Galactitol-1-phosphate dehydrogenase (GLTPD), EC 1.1.1.251
   Galactitol 1-phosphate + NAD+ <-> H+ + NADH + D-Tagatose 6-phosphate  (cytosol)
   Genes: k141_103_116

103. Phosphofructokinase (PFK_2), EC 2.7.1.11, 2.7.1.144, 2.7.1.56
   ATP + D-Tagatose 6-phosphate -> ADP + H+ + D-Tagatose 1,6-biphosphate  (cytosol)
   Genes: k141_108_62 or k141_144_228

104. Glucuronate isomerase (D-glucuronate) (GUI1), EC 5.3.1.12
   D-Glucuronate <-> D-Fructuronate  (cytosol)
   Genes: k141_148_55

105. Mannonate oxidoreductase (MANAO), EC 1.1.1.57
   D-Mannonate + NAD+ <-> D-Fructuronate + H+ + NADH  (cytosol)

106. Glucuronate isomerase (D-galacturonate) (GUI2), EC 5.3.1.12
   D-Galacturonate <-> D-Tagaturonate  (cytosol)
   Genes: k141_148_55

107. Tagaturonate reductase (TAGURr), EC 1.1.1.58
   D-Altronate + NAD+ <-> H+ + NADH + D-Tagaturonate  (cytosol)
   Genes: k141_148_53

108. Hydroxypyruvate reductase (NADH) (HPYRRx), EC 1.1.1.26, 1.1.1.29, 1.1.1.81
   H+ + Hydroxypyruvate + NADH -> (R)-Glycerate + NAD+  (cytosol)
   Genes: k141_108_57 or k141_134_64 or k141_2_65 or k141_69_43

109. Hydroxypyruvate reductase (NADPH) (HPYRRy), EC 1.1.1.79, 1.1.1.81
   H+ + Hydroxypyruvate + NADPH -> (R)-Glycerate + NADP+  (cytosol)
   Genes: k141_108_57 or k141_134_64 or k141_2_65

110. Ketoinositol reductase (INOSR)
   2-Inosose + H+ + NADPH -> Myo-Inositol + NADP+  (cytosol)
   Genes: k141_131_122

111. B-galactosidase (LACZ), EC 3.2.1.108, 3.2.1.23
   H2O + Lactose -> D-Galactose + D-Glucose  (cytosol)
   Genes: k141_106_19 or k141_125_49 or k141_91_165 or k141_93_29

112. B-galactosidase (LACZpp), EC 3.2.1.108, 3.2.1.23
   H2O + Lactose -> D-Galactose + D-Glucose  (periplasm)
   Genes: k141_103_67

113. Lyxose isomerase (LYXI), EC 5.3.1.-
   L-Lyxose -> L-Xylulose  (cytosol)
   Genes: k141_15_86

114. L-xylulokinase (XYLK2), EC 2.7.1.53
   ATP + L-Xylulose -> ADP + H+ + L-Xylulose 5-phosphate  (cytosol)

115. L-xylulose 5-phosphate 3-epimerase (X5PL3E), EC 5.-.-.-, 5.1.3.22
   L-Xylulose 5-phosphate -> L-Ribulose 5-phosphate  (cytosol)

116. Malate decarboxylating oxidoreductase (decarboxylating) (MALDDH), EC 1.1.1.83
   D-Malate + NAD+ -> CO2 + NADH + Pyruvate  (cytosol)
   Genes: k141_45_6

117. D-mannonate hydrolyase (MNNH), EC 4.2.1.8
   D-Mannonate -> 2-Dehydro-3-deoxy-D-gluconate + H2O  (cytosol)
   Genes: k141_110_135 or k141_51_78

118. 2-Oxobutanoate formate lyase (OBTFL), EC 2.3.1.54
   2-Oxobutanoate + CoA -> Formate + Propanoyl-CoA  (cytosol)
   Genes: k141_110_143 or k141_38_17 or (k141_110_143 and k141_110_144) or (k141_38_17 and k141_38_18)

119. Phosphoglycolate phosphatase (PGLYCP), EC 3.1.3.18
   2-Phosphoglycolate + H2O -> Glycolate + Phosphate  (cytosol)
   Genes: k141_125_13 or k141_129_145 or k141_70_110

120. Phosphomannomutase (PMANM), EC 5.4.2.8
   D-Mannose 1-phosphate <-> D-Mannose 6-phosphate  (cytosol)
   Genes: k141_134_37 or k141_69_7

121. Mannose 6-phosphate phosphatase (MN6PP)
   H2O + D-Mannose 6-phosphate -> D-Mannose + Phosphate  (cytosol)
   Genes: k141_108_66 or k141_95_19

122. Hexokinase (D-mannose:ATP) (HEX4), EC 2.7.1.1, 2.7.1.7
   ATP + D-Mannose -> ADP + H+ + D-Mannose 6-phosphate  (cytosol)
   Genes: k141_107_3 or k141_139_17

123. Propane-1,2-diol:NADP+ 1-oxidoreductase (PPDOy), EC 1.1.1
   H+ + D-Lactaldehyde + NADPH -> (R)-Propane-1,2-diol + NADP+  (cytosol)
   Genes: k141_51_128

124. Phosphopentomutase (PPM), EC 5.4.2.2, 5.4.2.7
   Alpha-D-Ribose 1-phosphate <-> Alpha-D-Ribose 5-phosphate  (cytosol)
   Genes: k141_134_37 or k141_69_7

125. Ribose 5-phosphate phosphatase (R5PP)
   H2O + Alpha-D-Ribose 5-phosphate -> Phosphate + D-Ribose  (cytosol)
   Genes: k141_108_66 or k141_95_19

126. Ribokinase (RBK), EC 2.7.1.15
   ATP + D-Ribose -> ADP + H+ + Alpha-D-Ribose 5-phosphate  (cytosol)
   Genes: k141_131_44 or k141_131_45

127. L-rhamnose isomerase (RMI), EC 5.3.1.14
   L-Rhamnose <-> L-Rhamnulose  (cytosol)
   Genes: k141_15_86

128. Rhamnulokinase (RMK), EC 2.7.1.5
   ATP + L-Rhamnulose -> ADP + H+ + L-Rhamnulose 1-phosphate  (cytosol)
   Genes: k141_15_85

129. Sucrose hydrolyzing enzyme (SUCR), EC 2.4.1.10, 2.4.1.4, 2.4.1.9, 3.2.1.10, 3.2.1.20, 3.2.1.26, 3.2.1.48
   H2O + Sucrose -> D-Fructose + D-Glucose  (cytosol)
   Genes: k141_103_193 or k141_13_5 or k141_82_5

130. Trehalose-6-phosphate hydrolase (TRE6PH), EC 3.2.1.122, 3.2.1.93
   H2O + Alpha,alpha'-Trehalose 6-phosphate -> D-Glucose 6-phosphate + D-Glucose  (cytosol)
   Genes: k141_103_193 or k141_113_3

131. UDP-N-acetyl-D-glucosamine pyrophosphohydrolase (periplasm) (UACGAMPpp), EC 3.6.1.45
   H2O + UDP-N-acetyl-D-glucosamine -> N-Acetyl-D-glucosamine 1-phosphate + 2 H+ + UMP  (periplasm)
   Genes: k141_107_13

132. N-acetyl-D-glucosamine 1-phosphatase (periplasm) (ACGAM1PPpp), EC 3.1.3.10
   N-Acetyl-D-glucosamine 1-phosphate + H2O -> N-Acetyl-D-glucosamine + Phosphate  (periplasm)

133. UDPglucose 4-epimerase (UDPG4E), EC 5.1.3.2
   UDPglucose <-> UDPgalactose  (cytosol)
   Genes: k141_116_66 or k141_144_109 or k141_144_179 or k141_2_12 or k141_2_171

134. Acyl-CoA dehydrogenase (pentanoyl-CoA) (VCOAD)
   FAD + Pentanoyl-CoA <-> FADH2 + Pent-2-enoyl-CoA  (cytosol)
   Genes: k141_45_56

135. Xylose isomerase (XYLI1), EC 5.3.1.5
   D-Xylose <-> D-Xylulose  (cytosol)
   Genes: k141_148_238

136. Xylulokinase (XYLK), EC 2.7.1.17
   ATP + D-Xylulose -> ADP + H+ + D-Xylulose 5-phosphate  (cytosol)
   Genes: k141_129_36 or k141_146_2 or k141_148_239

137. Phenylacetate-CoA ligase (PACCOAL), EC 6.2.1.30
   ATP + CoA + Phenylacetic acid -> AMP + Phenylacetyl-CoA + Diphosphate  (cytosol)
   Genes: k141_47_47

138. Phenylacetyl-CoA thioesterase (PACOAT)
   H2O + Phenylacetyl-CoA -> CoA + H+ + Phenylacetic acid  (cytosol)

Genes: k141_110_165, k141_43_50, k141_134_64, k141_2_65, k141_54_25, k141_95_10, k141_103_193, k141_15_76, k141_110_132, k141_103_87, k141_70_132, k141_103_116, k141_144_11, k141_15_89, k141_117_11, k141_51_77, k141_145_44, k141_81_21, k141_103_98, k141_34_63, k141_43_1, k141_112_9, k141_119_56, k141_139_17, k141_14_8, k141_146_3, k141_107_6, k141_2_172, k141_2_37, k141_51_27, k141_64_6, k141_43_3, k141_116_42, k141_51_128, k141_131_44, k141_131_45, k141_129_34, k141_37_8, k141_91_102, k141_144_243, k141_108_66, k141_95_19, k141_146_4, k141_13_5, k141_82_5, k141_144_287, k141_126_11, k141_49_12, k141_103_27, k141_71_47, k141_71_88, k141_129_36, k141_14_10, k141_148_55, k141_107_3, k141_82_7, k141_108_57, k141_69_43, k141_131_122, k141_106_19, k141_125_49, k141_91_165, k141_93_29, k141_103_67, k141_15_86, k141_45_6, k141_131_22, k141_20_23, k141_47_23, k141_49_15, k141_21_4, k141_144_235, k141_144_237, k141_108_130, k141_2_181, k141_14_29, k141_113_27, k141_113_26, k141_144_254, k141_144_255, k141_110_135, k141_51_78, k141_113_3, k141_110_143, k141_38_17, k141_110_144, k141_38_18, k141_71_11, k141_47_47, k141_108_62, k141_144_228, k141_125_13, k141_129_145, k141_70_110, k141_134_37, k141_144_291, k141_69_7, k141_85_23, k141_103_188, k141_103_187, k141_144_8, k141_146_2, k141_148_239, k141_15_85, k141_69_11, k141_15_88, k141_148_53, k141_113_32, k141_107_13, k141_116_66, k141_144_109, k141_144_179, k141_2_12, k141_2_171, k141_45_56, k141_148_238